One subsystem of EMBL GEMs Mycobacterium diernhoferi Bard, a genome-scale metabolic model of Mycobacterium diernhoferi Bard: 18 reactions and 12 genes.
The model file names no subsystems; reactions are grouped by the subsystem or pathway that their identifiers have in BiGG, VMH, KEGG or MetaCyc, so a group may be only a fragment of its pathway.

reaction | equation | compartment | EC | gene rule | PMID
Homoserine O trans acetylase | Acetyl-CoA + L-Homoserine <-> CoA + O Acetyl L homoserine | cytosol | 2.3.1.31 | WP_073856575.1 | -
O acetylhomoserine  thiol  lyase | Hydrogen sulfide + O Acetyl L homoserine -> Acetate + H+ + L-Homocysteine | cytosol | 2.5.1.49 | - | -
Adenosylhomocysteinase | S-Adenosyl-L-homocysteine + H2O <-> Adenosine + L-Homocysteine | cytosol | 3.3.1.1 | WP_073857716.1 | -
Cystathionine beta synthase | L-Homocysteine + L-Serine -> L-Cystathionine + H2O | cytosol | 4.2.1.22 | WP_073858008.1 | -
Cystathionine g lyase | L-Cystathionine + H2O -> 2-Oxobutanoate + L-Cysteine + Ammonium | cytosol | 4.4.1.1 | WP_073855984.1 | -
O-succinylhomoserine lyase (L-cysteine) | L-Cysteine + O-Succinyl-L-homoserine -> L-Cystathionine + H+ + Succinate | cytosol | 2.5.1.48 | WP_073855984.1 or (WP_073855723.1 and WP_073857973.1) | -
Cystathionine b-lyase | L-Cystathionine + H2O -> L-Homocysteine + Ammonium + Pyruvate | cytosol | 4.4.1.8 | WP_073856506.1 | -
Homocysteine S-methyltransferase | S-Adenosyl-L-methionine + L-Homocysteine -> S-Adenosyl-L-homocysteine + H+ + L-Methionine | cytosol | 2.1.1.10 | WP_073857121.1 | -
Methionine adenosyltransferase | ATP + H2O + L-Methionine -> S-Adenosyl-L-methionine + Phosphate + Diphosphate | cytosol | 2.5.1.6 | WP_073854630.1 | -
Methionine oxidation (spontaneous) | Hydrogen peroxide + L-Methionine -> H2O + L-Methionine Sulfoxide | cytosol | - | none (spontaneous) | -
L-methionine-S-oxide reductase | L-Methionine Sulfoxide + Reduced thioredoxin -> H2O + L-Methionine + Oxidized thioredoxin | cytosol | 1.8.4.14 | WP_073859558.1 | -
Methionine oxidation 2 (spontaneous) | Hydrogen peroxide + L-Methionine -> H2O + L-methionine-R-sulfoxide | cytosol | - | none (spontaneous) | -
L-methionine-R-sulfoxide reductase | L-methionine-R-sulfoxide + Reduced thioredoxin -> H2O + L-Methionine + Oxidized thioredoxin | cytosol | 1.8.4.14 | WP_073857514.1 | -
Methionine synthase | 5-Methyltetrahydrofolate + L-Homocysteine -> H+ + L-Methionine + 5,6,7,8-Tetrahydrofolate | cytosol | 2.1.1.13 | WP_073854988.1 | -
METS | 5-Methyltetrahydrofolate + L-Homocysteine -> L-Methionine + 5,6,7,8-Tetrahydrofolate | cytosol | 2.1.1.13 | WP_073854988.1 | -
Homoserine O-succinyltransferase | L-Homoserine + Succinyl-CoA -> CoA + O-Succinyl-L-homoserine | cytosol | 2.3.1.46 | - | -
O-succinylhomoserine lyase (H2S) | Hydrogen sulfide + O-Succinyl-L-homoserine -> H+ + L-Homocysteine + Succinate | cytosol | 2.5.1.48 | WP_073855984.1 | -
O succinylhomoserine lyase  elimination   reversible | H2O + O-Succinyl-L-homoserine -> 2-Oxobutanoate + H+ + Ammonium + Succinate | cytosol | 4.2.99.9 | WP_073855984.1 or (WP_073855723.1 and WP_073857973.1) | -

Subsystem: Methionine Metabolism